Pathway: Nitrogen cycle - Sporosarcina sp. Te-1
KEGG pathway spoo01310
Organism: Sporosarcina sp. Te-1 (Prokaryotes > Bacteria > Bacilli > Sporosarcina)
Projected from a reference pathway through KEGG orthologs, so not all of it need apply to this organism.
Class: Pathway map

This map is essentially the same as map00910 Nitrogen metabolism, but an emphasis here is how chemical compounds are transformed as a biogeochemical cycle and how different microorganisms are involved in specific transformation processes represented by KEGG module M numbers. They include: nitrogen fixation of converting atmospheric nitrogen to ammonia by diazotrophs, such as Rhizobium and Klebsiella, nitrification or oxidation of ammonia to nitrite and nitrate by denitrifying bacteria, such as Nitrosospira, denitrification or reduction of nitrate ultimately to molecular nitrogen by denitrifying bacteria, such as Pseudomonas, dissimilatory nitrate reduction from nitrate to ammonia by many bacteria including Enterobacteria, and annamox or anaerobic ammonium oxidation for conversion of nitrite and ammonium ion directly to molecular nitrogen by certain Planctomycetota. In the nitrogen cycle, eukaryotes are involved only in the energy-consuming assimilatory nitrate reduction. More details of organism groups responsible for each transformation step can be viewed from Taxonomy mapping.

Dissimilatory nitrate reduction, nitrate => ammonia (module M00530, partly present)
Step 1: Nitrate => Nitrite. Nitrite + Acceptor + H2O <=> Nitrate + Reduced acceptor (R00798, EC 1.7.99.-). Catalysed by nitrate reductase / nitrite oxidoreductase, alpha subunit: J3U78_17505; nitrate reductase / nitrite oxidoreductase, beta subunit: narH (J3U78_17510); nitrate reductase gamma subunit: narI (J3U78_17520). Alternatively: Nitrate + Hydroquinone <=> Nitrite + Quinone + H2O (R09497, EC 1.7.5.1). Catalysed by nitrate reductase / nitrite oxidoreductase, alpha subunit: J3U78_17505; nitrate reductase / nitrite oxidoreductase, beta subunit: narH; nitrate reductase gamma subunit: narI.
Step 2: Nitrite => Ammonia. Reaction R00787 or R05712. No gene is listed for this step.
